One subsystem of Model Exported from COBRA Toolbox (emilpaulitz/PCM), a genome-scale metabolic model of an organism or community that the file does not name: 75 reactions and 27 genes.

1. acetyl-CoA:L-glutamate N-acetyltransferase, EC 2.3.1.1
   [FA0705] CoA 2:0 [Acetyl coenzyme A] + Glutamate + H+, proton + 23.9241 prot_Q84JF4 => N-Acetyl-L-glutamate + CoA  (chloroplast)
   Genes: At2g22910
   Rhea 24292, 24293; KEGG R00259; MetaNetX MNXR190531

2. acetyl-CoA:L-glutamate N-acetyltransferase (reversible), EC 2.3.1.1
   N-Acetyl-L-glutamate + CoA + 23.9241 prot_Q84JF4 => [FA0705] CoA 2:0 [Acetyl coenzyme A] + Glutamate + H+, proton  (chloroplast)
   Genes: At2g22910
   Rhea 24292, 24293; KEGG R00259; MetaNetX MNXR190531

3. acetyl-CoA:L-glutamate N-acetyltransferase, EC 2.3.1.1
   [FA0705] CoA 2:0 [Acetyl coenzyme A] + Glutamate + H+, proton + 17.3483 prot_Q9ZUR7 => N-Acetyl-L-glutamate + CoA  (chloroplast)
   Genes: At2g37500
   Rhea 24292, 24293; KEGG R00259; MetaNetX MNXR190531

4. acetyl-CoA:L-glutamate N-acetyltransferase (reversible), EC 2.3.1.1
   N-Acetyl-L-glutamate + CoA + 17.3483 prot_Q9ZUR7 => [FA0705] CoA 2:0 [Acetyl coenzyme A] + Glutamate + H+, proton  (chloroplast)
   Genes: At2g37500
   Rhea 24292, 24293; KEGG R00259; MetaNetX MNXR190531

5. acetyl-CoA:L-glutamate N-acetyltransferase, EC 2.3.1.1
   [FA0705] CoA 2:0 [Acetyl coenzyme A] + Glutamate + H+, proton + 24.0011 prot_B5X4Z4 => N-Acetyl-L-glutamate + CoA  (chloroplast)
   Genes: At4g37670
   Rhea 24292, 24293; KEGG R00259; MetaNetX MNXR190531

6. acetyl-CoA:L-glutamate N-acetyltransferase (reversible), EC 2.3.1.1
   N-Acetyl-L-glutamate + CoA + 24.0011 prot_B5X4Z4 => [FA0705] CoA 2:0 [Acetyl coenzyme A] + Glutamate + H+, proton  (chloroplast)
   Genes: At4g37670
   Rhea 24292, 24293; KEGG R00259; MetaNetX MNXR190531

7. acetyl-CoA:oxaloacetate C-acetyltransferase (thioester-hydrolysing), EC 2.3.3.1, 2.3.3.3, 2.3.3.5, 2.3.3.16
   H2O, water + [FA0705] CoA 2:0 [Acetyl coenzyme A] + Oxaloacetate + 0.447825 prot_standard => H+, proton + Citrate + CoA  (chloroplast)
   Rhea 16845, 16846; KEGG R00351; MetaNetX MNXR190844

8. (2R,3S)-3-methylmalate:NAD+ oxidoreductase, EC 1.1.1.85
   NADH + 2 H+, proton + 2-Oxobutanoate + CO2, carbon dioxide + 1.34583 prot_Q9SA14 => D-erythro-3-Methylmalate + NAD+  (chloroplast)
   Genes: At1g31180
   Rhea 32715, 32716; KEGG R00994; MetaNetX MNXR106779

9. (2R,3S)-3-methylmalate:NAD+ oxidoreductase (reversible), EC 1.1.1.85
   D-erythro-3-Methylmalate + NAD+ + 1.34583 prot_Q9SA14 => NADH + 2 H+, proton + 2-Oxobutanoate + CO2, carbon dioxide  (chloroplast)
   Genes: At1g31180
   Rhea 32715, 32716; KEGG R00994; MetaNetX MNXR106779

10. (2R,3S)-3-methylmalate:NAD+ oxidoreductase, EC 1.1.1.85
   NADH + 2 H+, proton + 2-Oxobutanoate + CO2, carbon dioxide + 1.33122 prot_P93832 => D-erythro-3-Methylmalate + NAD+  (chloroplast)
   Genes: At1g80560
   Rhea 32715, 32716; KEGG R00994; MetaNetX MNXR106779

11. (2R,3S)-3-methylmalate:NAD+ oxidoreductase (reversible), EC 1.1.1.85
   D-erythro-3-Methylmalate + NAD+ + 1.33122 prot_P93832 => NADH + 2 H+, proton + 2-Oxobutanoate + CO2, carbon dioxide  (chloroplast)
   Genes: At1g80560
   Rhea 32715, 32716; KEGG R00994; MetaNetX MNXR106779

12. (2R,3S)-3-methylmalate:NAD+ oxidoreductase, EC 1.1.1.85
   NADH + 2 H+, proton + 2-Oxobutanoate + CO2, carbon dioxide + 1.35549 prot_Q9FMT1 => D-erythro-3-Methylmalate + NAD+  (chloroplast)
   Genes: At5g14200
   Rhea 32715, 32716; KEGG R00994; MetaNetX MNXR106779

13. (2R,3S)-3-methylmalate:NAD+ oxidoreductase (reversible), EC 1.1.1.85
   D-erythro-3-Methylmalate + NAD+ + 1.35549 prot_Q9FMT1 => NADH + 2 H+, proton + 2-Oxobutanoate + CO2, carbon dioxide  (chloroplast)
   Genes: At5g14200
   Rhea 32715, 32716; KEGG R00994; MetaNetX MNXR106779

14. L-Isoleucine:2-oxoglutarate aminotransferase, EC 2.6.1.42
   alpha-Ketoglutarate, 2-Oxoglutarate + H+, proton + L-Isoleucine + 0.0598707 prot_G00873 => Glutamate + (S)-3-Methyl-2-oxopentanoic acid  (chloroplast)
   Genes: ATBay_0_3G45600
   Rhea 24801, 24802; KEGG R02199; MetaNetX MNXR198610

15. L-Aspartate:2-oxoglutarate aminotransferase (reversible), EC 2.6.1.1
   Glutamate + Oxaloacetate + 0.0205236 prot_G00537 => alpha-Ketoglutarate, 2-Oxoglutarate + Aspartate  (chloroplast)
   Genes: ATBay_0_2G22120
   Rhea 21824, 21825; KEGG R00355; MetaNetX MNXR192556

16. Isocitrate:NADP+ oxidoreductase (decarboxylating) (reversible), EC 1.1.1.42
   NADPH + alpha-Ketoglutarate, 2-Oxoglutarate + CO2, carbon dioxide + 0.447825 prot_standard => NADP+ + Isocitrate  (chloroplast)
   KEGG R00267; MetaNetX MNXR191121

17. Isocitrate:NADP+ oxidoreductase (decarboxylating), EC 1.1.1.42
   NADP+ + Isocitrate + 0.447825 prot_standard => NADPH + alpha-Ketoglutarate, 2-Oxoglutarate + CO2, carbon dioxide  (chloroplast)
   KEGG R00267; MetaNetX MNXR191121

18. L-Aspartate:2-oxoglutarate aminotransferase, EC 2.6.1.1
   alpha-Ketoglutarate, 2-Oxoglutarate + Aspartate + 0.0205236 prot_G00537 => Glutamate + Oxaloacetate  (chloroplast)
   Genes: ATBay_0_2G22120
   Rhea 21824, 21825; KEGG R00355; MetaNetX MNXR192556

19. L-Aspartate:2-oxoglutarate aminotransferase (reversible), EC 2.6.1.1
   Glutamate + Oxaloacetate + 0.0205773 prot_G01087 => alpha-Ketoglutarate, 2-Oxoglutarate + Aspartate  (chloroplast)
   Genes: ATBay_0_4G38970
   Rhea 21824, 21825; KEGG R00355; MetaNetX MNXR192556

20. L-Aspartate:2-oxoglutarate aminotransferase, EC 2.6.1.1
   alpha-Ketoglutarate, 2-Oxoglutarate + Aspartate + 0.0205773 prot_G01087 => Glutamate + Oxaloacetate  (chloroplast)
   Genes: ATBay_0_4G38970
   Rhea 21824, 21825; KEGG R00355; MetaNetX MNXR192556

21. L-Phenylalanine:2-oxoglutarate aminotransferase (reversible), EC 2.6.1.1, 2.6.1.9
   Glutamate + Phenylpyruvate + 0.0205236 prot_G00537 => alpha-Ketoglutarate, 2-Oxoglutarate + Phenylalanine  (chloroplast)
   Genes: ATBay_0_2G22120
   Rhea 25152, 25153; KEGG R00694; MetaNetX MNXR126234

22. L-Phenylalanine:2-oxoglutarate aminotransferase, EC 2.6.1.1, 2.6.1.9
   alpha-Ketoglutarate, 2-Oxoglutarate + Phenylalanine + 0.0205236 prot_G00537 => Glutamate + Phenylpyruvate  (chloroplast)
   Genes: ATBay_0_2G22120
   Rhea 25152, 25153; KEGG R00694; MetaNetX MNXR126234

23. L-Phenylalanine:2-oxoglutarate aminotransferase (reversible), EC 2.6.1.1, 2.6.1.9
   Glutamate + Phenylpyruvate + 0.0205773 prot_G01087 => alpha-Ketoglutarate, 2-Oxoglutarate + Phenylalanine  (chloroplast)
   Genes: ATBay_0_4G38970
   Rhea 25152, 25153; KEGG R00694; MetaNetX MNXR126234

24. L-Phenylalanine:2-oxoglutarate aminotransferase, EC 2.6.1.1, 2.6.1.9
   alpha-Ketoglutarate, 2-Oxoglutarate + Phenylalanine + 0.0205773 prot_G01087 => Glutamate + Phenylpyruvate  (chloroplast)
   Genes: ATBay_0_4G38970
   Rhea 25152, 25153; KEGG R00694; MetaNetX MNXR126234

25. L-Leucine:2-oxoglutarate aminotransferase (reversible), EC 2.6.1.42
   Glutamate + 4-Methyl-2-oxopentanoate + 0.148821 prot_G00873 => alpha-Ketoglutarate, 2-Oxoglutarate + L-Leucine  (chloroplast)
   Genes: ATBay_0_3G45600
   Rhea 18321, 18322; KEGG R01090; MetaNetX MNXR192685

26. L-Leucine:2-oxoglutarate aminotransferase, EC 2.6.1.42
   alpha-Ketoglutarate, 2-Oxoglutarate + L-Leucine + 0.086095 prot_G00873 => Glutamate + 4-Methyl-2-oxopentanoate  (chloroplast)
   Genes: ATBay_0_3G45600
   Rhea 18321, 18322; KEGG R01090; MetaNetX MNXR192685

27. L-Valine:2-oxoglutarate aminotransferase (reversible), EC 2.6.1.42
   Glutamate + 3-Methyl-2-oxobutanoate + 0.0598707 prot_G00873 => alpha-Ketoglutarate, 2-Oxoglutarate + L-Valine  (chloroplast)
   Genes: ATBay_0_3G45600
   Rhea 24813, 24814; KEGG R01214; MetaNetX MNXR96230

28. L-Valine:2-oxoglutarate aminotransferase, EC 2.6.1.42
   alpha-Ketoglutarate, 2-Oxoglutarate + L-Valine + 0.0846951 prot_G00873 => Glutamate + 3-Methyl-2-oxobutanoate  (chloroplast)
   Genes: ATBay_0_3G45600
   Rhea 24813, 24814; KEGG R01214; MetaNetX MNXR96230

29. L-Isoleucine:2-oxoglutarate aminotransferase (reversible), EC 2.6.1.42
   Glutamate + (S)-3-Methyl-2-oxopentanoic acid + 0.0598707 prot_G00873 => alpha-Ketoglutarate, 2-Oxoglutarate + H+, proton + L-Isoleucine  (chloroplast)
   Genes: ATBay_0_3G45600
   Rhea 24801, 24802; KEGG R02199; MetaNetX MNXR198610

30. N2-Acetyl-L-ornithine:2-oxoglutarate aminotransferase, EC 2.6.1.11
   alpha-Ketoglutarate, 2-Oxoglutarate + H+, proton + N-Acetylornithine + 7.27509 prot_G00256 => Glutamate + N-Acetyl-L-glutamate 5-semialdehyde  (chloroplast)
   Genes: ATBay_0_1G72900
   Rhea 18049, 18050; KEGG R02283; MetaNetX MNXR95388

31. N2-Acetyl-L-ornithine:2-oxoglutarate aminotransferase (reversible), EC 2.6.1.11
   Glutamate + N-Acetyl-L-glutamate 5-semialdehyde + 7.27509 prot_G00256 => alpha-Ketoglutarate, 2-Oxoglutarate + H+, proton + N-Acetylornithine  (chloroplast)
   Genes: ATBay_0_1G72900
   Rhea 18049, 18050; KEGG R02283; MetaNetX MNXR95388

32. 2-oxoglutarate:NAD+ 2-oxidoreductase (CoA-succinylating);, EC 1.2.1.105
   alpha-Ketoglutarate, 2-Oxoglutarate + CoA + NAD+ + 0.447825 prot_standard => NADH + Succinyl-CoA + CO2, carbon dioxide  (chloroplast)
   Rhea 27786, 27787; KEGG R08549; MetaNetX MNXR190634
   Note: Evidence and GPR from Uniprot or BRENDA

33. L-Aspartate-4-semialdehyde:NADP+ oxidoreductase (phosphorylating) (reversible), EC 1.2.1.11
   NADPH + H+, proton + Aspartyl-4-phosphate + 0.447825 prot_standard => NADP+ + Orthophosphate + Aspartate 4-semialdehyde  (chloroplast)
   Rhea 24284, 24285; KEGG R02291; MetaNetX MNXR96039

34. L-Aspartate-4-semialdehyde:NADP+ oxidoreductase (phosphorylating), EC 1.2.1.11
   NADP+ + Orthophosphate + Aspartate 4-semialdehyde + 0.447825 prot_standard => NADPH + H+, proton + Aspartyl-4-phosphate  (chloroplast)
   Rhea 24284, 24285; KEGG R02291; MetaNetX MNXR96039

35. ATP:N-acetyl-L-glutamate 5-phosphotransferase, EC 2.7.2.8
   Adenosine 5-triphosphate + H+, proton + N-Acetyl-L-glutamate + 0.04492 prot_G00924 => Adenosine 5-diphosphate + N-Acetyl-L-glutamate 5-phosphate  (chloroplast)
   Genes: ATBay_0_3G53220
   Rhea 14629, 14630; KEGG R02649; MetaNetX MNXR95256

36. ATP:N-acetyl-L-glutamate 5-phosphotransferase (reversible), EC 2.7.2.8
   Adenosine 5-diphosphate + N-Acetyl-L-glutamate 5-phosphate + 0.04492 prot_G00924 => Adenosine 5-triphosphate + H+, proton + N-Acetyl-L-glutamate  (chloroplast)
   Genes: ATBay_0_3G53220
   Rhea 14629, 14630; KEGG R02649; MetaNetX MNXR95256

37. ATP:L-aspartate 4-phosphotransferase, EC 2.7.2.4
   Adenosine 5-triphosphate + Aspartate + 69.2801 prot_G00251 => Adenosine 5-diphosphate + Aspartyl-4-phosphate  (chloroplast)
   Genes: ATBay_0_1G38120
   Rhea 23776, 23777; KEGG R00480; MetaNetX MNXR96085

38. ATP:L-aspartate 4-phosphotransferase, EC 2.7.2.4
   Adenosine 5-triphosphate + Aspartate + 42.631 prot_G00773 => Adenosine 5-diphosphate + Aspartyl-4-phosphate  (chloroplast)
   Genes: ATBay_0_3G11100
   Rhea 23776, 23777; KEGG R00480; MetaNetX MNXR96085

39. ATP:L-aspartate 4-phosphotransferase, EC 2.7.2.4
   Adenosine 5-triphosphate + Aspartate + 69.7948 prot_G01025 => Adenosine 5-diphosphate + Aspartyl-4-phosphate  (chloroplast)
   Genes: ATBay_0_4G26840
   Rhea 23776, 23777; KEGG R00480; MetaNetX MNXR96085

40. ATP:L-aspartate 4-phosphotransferase, EC 2.7.2.4
   Adenosine 5-triphosphate + Aspartate + 43.3834 prot_G01534 => Adenosine 5-diphosphate + Aspartyl-4-phosphate  (chloroplast)
   Genes: ATBay_0_5G21080
   Rhea 23776, 23777; KEGG R00480; MetaNetX MNXR96085

41. N-acetyl-L-glutamate-5-semialdehyde:NADP+ 5-oxidoreductase (phosphrylating), EC 1.2.1.38
   NADP+ + Orthophosphate + H+, proton + N-Acetyl-L-glutamate 5-semialdehyde + 6.94412 prot_G00627 => NADPH + N-Acetyl-L-glutamate 5-phosphate  (chloroplast)
   Genes: ATBay_0_2G19910
   Rhea 21588, 21589; KEGG R03443; MetaNetX MNXR95530

42. N-acetyl-L-glutamate-5-semialdehyde:NADP+ 5-oxidoreductase (phosphrylating) (reversible), EC 1.2.1.38
   NADPH + N-Acetyl-L-glutamate 5-phosphate + 6.94412 prot_G00627 => NADP+ + Orthophosphate + H+, proton + N-Acetyl-L-glutamate 5-semialdehyde  (chloroplast)
   Genes: ATBay_0_2G19910
   Rhea 21588, 21589; KEGG R03443; MetaNetX MNXR95530

43. 2-Isopropylmalate hydro-lyase, EC 4.2.1.33
   2 H+, proton + alpha-Isopropylmalate + 7.76034e-05 prot_G00584 + 0.000159793 prot_G01094 => H2O, water + 2-Isopropylmaleate  (chloroplast)
   Genes: ATBay_0_2G42440 and ATBay_0_4G20380
   Rhea 16293, 16294; KEGG R03968; MetaNetX MNXR195472

44. N2-acetyl-L-ornithine amidohydrolase, EC 3.5.1.14, 3.5.1.16
   H2O, water + N-Acetylornithine + 0.447825 prot_standard => Acetate + L-Ornithine + H+, proton  (chloroplast)
   Rhea 15941, 15942; KEGG R00669; MetaNetX MNXR95377
   Note: Evidence and GPR from Uniprot or BRENDA

45. 3-Isopropylmalate hydro-lyase, EC 4.2.1.33
   2 H+, proton + (2R,3S)-3-Isopropylmalate + 7.76034e-05 prot_G00584 + 0.000159793 prot_G01094 => H2O, water + 2-Isopropylmaleate  (chloroplast)
   Genes: ATBay_0_2G42440 and ATBay_0_4G20380
   Rhea 10676, 10677; KEGG R04001; MetaNetX MNXR195474

46. acetyl-CoA:3-methyl-2-oxobutanoate C-acetyltransferase (thioester-hydrolysing, carboxymethyl-forming);, EC 2.3.3.13
   H2O, water + [FA0705] CoA 2:0 [Acetyl coenzyme A] + 3-Methyl-2-oxobutanoate + 0.0353426 prot_G00364 => H+, proton + alpha-Isopropylmalate + CoA  (chloroplast)
   Genes: ATBay_0_1G27320
   Rhea 21524, 21525; KEGG R01213; MetaNetX MNXR188277

47. (2R,3S)-3-isopropylmalate:NAD+ oxidoreductase, EC 1.1.1.85
   H+, proton + (2R,3S)-3-Isopropylmalate + NAD+ + 1.10641 prot_G00062 => NADH + (2S)-2-Isopropyl-3-oxosuccinate  (chloroplast)
   Genes: ATBay_0_1G72860
   Rhea 10892, 10893; KEGG R04426; MetaNetX MNXR100878

48. 2-Oxo-4-methyl-3-carboxypentanoate decarboxylation, EC 1.1.1.85
   (2S)-2-Isopropyl-3-oxosuccinate + 1.10641 prot_G00062 => H+, proton + 4-Methyl-2-oxopentanoate + CO2, carbon dioxide  (chloroplast)
   Genes: ATBay_0_1G72860
   Rhea 25078, 25079; KEGG R01652; MetaNetX MNXR102180

49. (R)-2,3-Dihydroxy-3-methylbutanoate:NADP+ oxidoreductase (isomerizing) (reversible), EC 1.1.1.86
   NADPH + H+, proton + 3-Hydroxy-3-methyl-2-oxobutanoic acid + 3.27932 prot_G00845 => NADP+ + (R)-2,3-dihydroxy-3-methylbutanoate  (chloroplast)
   Genes: ATBay_0_3G54170
   Rhea 31139, 31140; KEGG R04440; MetaNetX MNXR100904

50. (R)-2,3-Dihydroxy-3-methylbutanoate:NADP+ oxidoreductase (isomerizing), EC 1.1.1.86
   NADP+ + (R)-2,3-dihydroxy-3-methylbutanoate + 3.27932 prot_G00845 => NADPH + H+, proton + 3-Hydroxy-3-methyl-2-oxobutanoic acid  (chloroplast)
   Genes: ATBay_0_3G54170
   Rhea 31139, 31140; KEGG R04440; MetaNetX MNXR100904

51. (R)-2,3-Dihydroxy-3-methylpentanoate:NADP+ oxidoreductase (isomerizing) (reversible), EC 1.1.1.86
   NADPH + H+, proton + (R)-3-Hydroxy-3-methyl-2-oxopentanoate + 3.27932 prot_G00845 => NADP+ + (R)-2,3-Dihydroxy-3-methylpentanoate  (chloroplast)
   Genes: ATBay_0_3G54170
   KEGG R05068; MetaNetX MNXR188296

52. (R)-2,3-Dihydroxy-3-methylpentanoate:NADP+ oxidoreductase (isomerizing), EC 1.1.1.86
   NADP+ + (R)-2,3-Dihydroxy-3-methylpentanoate + 3.27932 prot_G00845 => NADPH + H+, proton + (R)-3-Hydroxy-3-methyl-2-oxopentanoate  (chloroplast)
   Genes: ATBay_0_3G54170
   KEGG R05068; MetaNetX MNXR188296

53. rxn05109, EC 2.3.3.21
   H2O, water + Pyruvate + [FA0705] CoA 2:0 [Acetyl coenzyme A] + H+, proton + 0.447825 prot_standard => (R)-2-Methylmalate + CoA  (chloroplast)
   Rhea 19045, 19046; KEGG R07399; MetaNetX MNXR149906
   Note: Evidence and GPR from Uniprot or BRENDA

54. (R)-2-methylmalate hydro-lyase (2-methylmaleate-forming), EC 4.2.1.35
   (R)-2-Methylmalate + 0.447825 prot_standard => H2O, water + 2-Methylmaleate  (chloroplast)
   Rhea 22332, 22333; KEGG R03896; MetaNetX MNXR148444
   Note: Evidence and GPR from Uniprot or BRENDA

55. acetyl-CoA:3-methyl-2-oxobutanoate C-acetyltransferase (thioester-hydrolysing, carboxymethyl-forming);, EC 2.3.3.13
   H2O, water + [FA0705] CoA 2:0 [Acetyl coenzyme A] + 3-Methyl-2-oxobutanoate + 0.034979 prot_G00132 => H+, proton + alpha-Isopropylmalate + CoA  (chloroplast)
   Genes: ATBay_0_1G66690
   Rhea 21524, 21525; KEGG R01213; MetaNetX MNXR188277

56. pyruvate:2-oxobutanoate acetaldehydetransferase (decarboxylating), EC 2.2.1.6
   Pyruvate + 2 H+, proton + 2-Oxobutanoate + 1.04438 prot_G00758 => (S)-2-Aceto-2-hydroxybutanoate + CO2, carbon dioxide  (chloroplast)
   Genes: ATBay_0_3G44550
   Rhea 27654, 27655; KEGG R08648; MetaNetX MNXR151587

57. (S)-2-Aceto-2-hydroxybutanoate:NADP+ oxidoreductase (isomerizing), EC 1.1.1.86
   (S)-2-Aceto-2-hydroxybutanoate + 3.27932 prot_G00845 => (R)-3-Hydroxy-3-methyl-2-oxopentanoate  (chloroplast)
   Genes: ATBay_0_3G54170
   Rhea 25404, 25405; KEGG R05069; MetaNetX MNXR191966

58. (S)-2-Aceto-2-hydroxybutanoate:NADP+ oxidoreductase (isomerizing) (reversible), EC 1.1.1.86
   (R)-3-Hydroxy-3-methyl-2-oxopentanoate + 3.27932 prot_G00845 => (S)-2-Aceto-2-hydroxybutanoate  (chloroplast)
   Genes: ATBay_0_3G54170
   Rhea 25404, 25405; KEGG R05069; MetaNetX MNXR191966

59. (2R,3S)-3-isopropylmalate hydro-lyase (2-isopropylmaleate-forming) (reversible), EC 4.2.1.33
   alpha-Isopropylmalate + 7.76034e-05 prot_G00584 + 0.000159793 prot_G01094 => (2R,3S)-3-Isopropylmalate  (chloroplast)
   Genes: ATBay_0_2G42440 and ATBay_0_4G20380
   Rhea 32287, 32288; KEGG R10170; MetaNetX MNXR113536

60. (2R,3S)-3-isopropylmalate:NAD+ oxidoreductase, EC 1.1.1.85
   (2R,3S)-3-Isopropylmalate + NAD+ + 1.10641 prot_G00062 => NADH + 4-Methyl-2-oxopentanoate + CO2, carbon dioxide  (chloroplast)
   Genes: ATBay_0_1G72860
   Rhea 32271, 32272; KEGG R10052; MetaNetX MNXR113436

61. (2R,3S)-3-isopropylmalate hydro-lyase (2-isopropylmaleate-forming), EC 4.2.1.33
   (2R,3S)-3-Isopropylmalate + 7.76034e-05 prot_G00584 + 0.000159793 prot_G01094 => alpha-Isopropylmalate  (chloroplast)
   Genes: ATBay_0_2G42440 and ATBay_0_4G20380
   Rhea 32287, 32288; KEGG R10170; MetaNetX MNXR113536

62. acetyl-CoA:3-methyl-2-oxobutanoate C-acetyltransferase (thioester-hydrolysing, carboxymethyl-forming);, EC 2.3.3.13
   H2O, water + [FA0705] CoA 2:0 [Acetyl coenzyme A] + 3-Methyl-2-oxobutanoate + 0.0283593 prot_G01289 => H+, proton + alpha-Isopropylmalate + CoA  (chloroplast)
   Genes: ATBay_0_5G29720
   Rhea 21524, 21525; KEGG R01213; MetaNetX MNXR188277

63. acetyl-CoA:3-methyl-2-oxobutanoate C-acetyltransferase (thioester-hydrolysing, carboxymethyl-forming);, EC 2.3.3.13
   H2O, water + [FA0705] CoA 2:0 [Acetyl coenzyme A] + 3-Methyl-2-oxobutanoate + 0.0284204 prot_G01515 => H+, proton + alpha-Isopropylmalate + CoA  (chloroplast)
   Genes: ATBay_0_5G29730
   Rhea 21524, 21525; KEGG R01213; MetaNetX MNXR188277

64. citrate hydro-lyase (cis-aconitate-forming) (reversible), EC 4.2.1.3
   H2O, water + cis-Aconitate + 4.82206 prot_G00594 => Citrate  (chloroplast)
   Genes: ATBay_0_2G13600
   Rhea 10228, 10229; KEGG R01325; MetaNetX MNXR154367

65. citrate hydroxymutase, EC 4.2.1.3
   Citrate + 4.73108 prot_G00594 => Isocitrate  (chloroplast)
   Genes: ATBay_0_2G13600
   KEGG R01324; MetaNetX MNXR191571

66. citrate hydroxymutase (reversible), EC 4.2.1.3
   Isocitrate + 2.27952 prot_G00594 => Citrate  (chloroplast)
   Genes: ATBay_0_2G13600
   KEGG R01324; MetaNetX MNXR191571

67. citrate hydro-lyase (cis-aconitate-forming), EC 4.2.1.3
   Citrate + 4.73108 prot_G00594 => H2O, water + cis-Aconitate  (chloroplast)
   Genes: ATBay_0_2G13600
   Rhea 10228, 10229; KEGG R01325; MetaNetX MNXR154367

68. isocitrate hydro-lyase (cis-aconitate-forming) (reversible), EC 4.2.1.3
   H2O, water + cis-Aconitate + 4.82206 prot_G00594 => Isocitrate  (chloroplast)
   Genes: ATBay_0_2G13600
   KEGG R01900; MetaNetX MNXR191427

69. isocitrate hydro-lyase (cis-aconitate-forming), EC 4.2.1.3
   Isocitrate + 22.7952 prot_G00594 => H2O, water + cis-Aconitate  (chloroplast)
   Genes: ATBay_0_2G13600
   KEGG R01900; MetaNetX MNXR191427

70. 2-methylmaleate hydratase;, EC 4.2.1.35
   H2O, water + 2-Methylmaleate + 0.447825 prot_standard => D-erythro-3-Methylmalate  (chloroplast)
   Rhea 42424, 42425; KEGG R03898; MetaNetX MNXR153206
   Note: Evidence and GPR from Uniprot or BRENDA

71. 2-Isopropylmalate hydro-lyase (reversible), EC 4.2.1.33
   H2O, water + 2-Isopropylmaleate + 7.76034e-05 prot_G00584 + 0.000159793 prot_G01094 => 2 H+, proton + alpha-Isopropylmalate  (chloroplast)
   Genes: ATBay_0_2G42440 and ATBay_0_4G20380
   Rhea 16293, 16294; KEGG R03968; MetaNetX MNXR195472

72. 3-Isopropylmalate hydro-lyase (reversible), EC 4.2.1.33
   H2O, water + 2-Isopropylmaleate + 7.76034e-05 prot_G00584 + 0.000159793 prot_G01094 => 2 H+, proton + (2R,3S)-3-Isopropylmalate  (chloroplast)
   Genes: ATBay_0_2G42440 and ATBay_0_4G20380
   Rhea 10676, 10677; KEGG R04001; MetaNetX MNXR195474

73. (R)-2,3-Dihydroxy-3-methylbutanoate hydro-lyase (reversible), EC 4.2.1.9
   H2O, water + 3-Methyl-2-oxobutanoate + 0.599089 prot_G00786 => (R)-2,3-dihydroxy-3-methylbutanoate  (chloroplast)
   Genes: ATBay_0_3G33210
   Rhea 20936, 20937; KEGG R04441; MetaNetX MNXR97358

74. (R)-2,3-Dihydroxy-3-methylbutanoate hydro-lyase, EC 4.2.1.9
   (R)-2,3-dihydroxy-3-methylbutanoate + 0.599089 prot_G00786 => H2O, water + 3-Methyl-2-oxobutanoate  (chloroplast)
   Genes: ATBay_0_3G33210
   Rhea 20936, 20937; KEGG R04441; MetaNetX MNXR97358

75. (R)-2,3-Dihydroxy-3-methylpentanoate hydro-lyase, EC 4.2.1.9
   (R)-2,3-Dihydroxy-3-methylpentanoate + 0.599089 prot_G00786 => H2O, water + (S)-3-Methyl-2-oxopentanoic acid  (chloroplast)
   Genes: ATBay_0_3G33210
   Rhea 27694, 27695; KEGG R05070; MetaNetX MNXR198617

Subsystem: 2-Oxocarboxylic acid metabolism